One subsystem of Saldivar2024 - iAS473 - Methylacidiphilum fumariolicum - GEM (zoey-rw/soil_microbe_GEMs), a genome-scale metabolic model of an organism or community that the file does not name: 3 reactions and 1 gene.
The model file names no subsystems; reactions are grouped by the subsystem or pathway that their identifiers have in BiGG, VMH, KEGG or MetaCyc, so a group may be only a fragment of its pathway.

1. Futalosine hydrolase, EC 3.2.2.26
   futalosine + H2O <=> dehypoxanthine futalosine + hypoxanthine  (cytosol)

2. Dehypoxanthinylfutalosine cyclase, EC 1.21.98.1
   dehypoxanthine futalosine + S-adenosyl-L-methionine <=> 5'-deoxyadenosine + cyclic dehypoxanthine futalosine + L-methionine + H+  (cytosol)
   Genes: mqnC

3. Protoporphyrinogen oxidase (anaerobic, menaquinone), EC 1.3.5.3
   3 menaquinone-9 [periplasm] + Protoporphyrinogen IX [cytosol] => 3 menaquinol-8 [periplasm] + Protoporphyrin [cytosol]

Subsystem: Vitamins and Cofactor Biosynthesis